Organism: Saccharomyces cerevisiae S288C
Source: YMDB

Reactions of these enzymes among the pathway's metabolites:
1. PA(14:1(9Z)/15:1(9Z)) + Hydrogen Ion + Cytidine triphosphate => Pyrophosphate + CDP-DG(14:1(9Z)/15:1(9Z)); enzyme: Phosphatidate cytidylyltransferase (CDS1), Phosphatidate cytidylyltransferase, mitochondrial (TAM41)
2. CDP-DG(14:1(9Z)/15:1(9Z)) + Glycerol 3-phosphate => PGP(16:0/16:0) + Hydrogen Ion + Cytidine monophosphate; enzyme: CDP-diacylglycerol--glycerol-3-phosphate 3-phosphatidyltransferase (PGS1)
3. PGP(16:0/16:0) + water => phosphate + PG(16:0/16:0); enzyme: Phosphatidylglycerophosphatase GEP4, mitochondrial (GEP4)
4. PG(16:0/16:0) + CDP-DG(15:1(11Z)/26:1(9Z)) => Cytidine monophosphate + Hydrogen Ion + CL(14:1(9Z)/15:1(9Z)/15:1(11Z)/26:1(9Z)); enzyme: Cardiolipin synthase (CRD1)
5. CL(14:1(9Z)/15:1(9Z)/15:1(11Z)/26:1(9Z)) => 1-MLCL(0:0/16:0/16:0/16:0); enzyme: Cld1p (N1P9W4)
6. 2-MLCL(16:0/16:0/16:0/0:0) => CL(14:1(9Z)/15:1(9Z)/15:1(11Z)/26:1(9Z)); enzyme: Taz1p (N1NWI7)

Proteins:
Probable 1-acyl-sn-glycerol-3-phosphate acyltransferase (SLC1, YDL052C, P33333); Glycerol-3-phosphate O-acyltransferase 1 (GPT1, YBL011W, P32784); Glycerol-3-phosphate O-acyltransferase 2 (GPT2, YKR067W, P36148); Lysophospholipid acyltransferase (ALE1, YOR175C, Q08548); CDP-diacylglycerol--glycerol-3-phosphate 3-phosphatidyltransferase (PGS1, YCL004W, P25578); Phosphatidate cytidylyltransferase (CDS1, YBR029C, P38221); Cardiolipin synthase (CRD1, YDL142C, Q07560); Lipase 5 (TGL5, YOR081C, Q12043); Lipase 4 (TGL4, YKR089C, P36165); Phosphatidylglycerophosphatase GEP4, mitochondrial (GEP4, YHR100C, P38812); Taz1p (N1NWI7); Cld1p (N1P9W4); Mitochondrial distribution and morphology protein 35 (MDM35, YKL053C-A, O60200); Mitochondrial distribution and morphology protein 10 (MDM10, YAL010C, P18409); Maintenance of mitochondrial morphology protein 1 (MMM1, YLL006W, P41800); Mitochondrial distribution and morphology protein 34 (MDM34, YGL219C, P53083); Phosphatidate cytidylyltransferase, mitochondrial (TAM41, YGR046W, P53230); Protein UPS1, mitochondrial (UPS1, YLR193C, Q05776); Lysophosphatidic acid:oleoyl-CoA acyltransferase 1 (LOA1, YPR139C, Q06508); Mitochondrial distribution and morphology protein 12 (MDM12, YOL009C, Q92328)

Metabolites:
Coenzyme A; Glycerol 3-phosphate; Pyrophosphate; LPA(16:0/0:0); Cytidine triphosphate; Palmityl-CoA; Dihydroxyacetone phosphate; Cytidine monophosphate; NADPH; NADP; hexadec-2-enoyl-CoA; palmitoyl-CoA; hydron; water; phosphate; PA(16:0/16:1(9Z)); CL(14:1(9Z)/15:1(9Z)/15:1(11Z)/26:1(9Z)); 1-MLCL(0:0/16:0/16:0/16:0); 2-MLCL(16:0/16:0/16:0/0:0); CDP-DG(14:1(9Z)/15:1(9Z)); CDP-DG(15:1(11Z)/26:1(9Z)); PA(14:1(9Z)/15:1(9Z)); PGP(16:0/16:0); PG(16:0/16:0); Glycerone phosphate

Pathway: Cardiolipin Biosynthesis CL(14:1(9Z)/15:1(9Z)/15:1(11Z)/26:1(9Z)) (PW010917)